Lreu_draft_2 (Lactobacillus_reuteri_MM41A_GEM): Membrane bioenergetics
Organism: Limosilactobacillus reuteri
4 reactions and 9 genes.
The model file names no subsystems; reactions are grouped by the subsystem or pathway that their identifiers have in BiGG, VMH, KEGG or MetaCyc, so a group may be only a fragment of its pathway.

- H+ + Nicotinamide adenine dinucleotide phosphate - reduced + Riboflavin → Nicotinamide adenine dinucleotide phosphate + Reduced riboflavin in the cytosol. Flavin reductase (EC 1.5.1.30, 1.5.1.41), encoded by MBLCLPDI_01718.
- 2 H+ [cytosol] + Menaquinol 7 [cytosol] + 0.5 O2 [cytosol] → H2O [cytosol] + 2 H+ [extracellular space] + Menaquinone 7 [cytosol]. Menaquinol oxidase  71 protons, encoded by MBLCLPDI_00557 and MBLCLPDI_00556 and MBLCLPDI_00555 and MBLCLPDI_00558. Closed in the default model.
- H+ + Menaquinone 7 + Nicotinamide adenine dinucleotide - reduced → Menaquinol 7 + Nicotinamide adenine dinucleotide in the cytosol. NADH dehydrogenase  Menaquinone 7  no proton, encoded by (MBLCLPDI_00559 or LLMG_RS08715_missing) or (MBLCLPDI_00559 or lp_1069_missing). Closed in the default model.
- 2 H+ [cytosol] + Menaquinol 7 [cytosol] + Nitrate [cytosol] → H2O [cytosol] + 2 H+ [extracellular space] + Menaquinone 7 [cytosol] + Nitrite [cytosol]. nitrate reductase, encoded by MBLCLPDI_01583.